One subsystem of AGORA2 Cutibacterium acnes HL044PA1, a genome-scale metabolic model of Cutibacterium acnes HL044PA1, version 2.01: 19 reactions and 9 genes.

1. S-adenosylmethione:2-demthylmenaquinole methyltransferase (menaquinone 8), EC 2.1.1.163
   2-Demethylmenaquinol 8 + S-Adenosyl-L-methionine -> S-Adenosyl-L-homocysteine + H+ + Menaquinol 8  (cytosol)
   MetaNetX MNXR710

2. S-adenosylmethione:2-demthylmenaquinone methyltransferase (menaquinone 8)
   2-Demethylmenaquinone 8 + S-Adenosyl-L-methionine <-> S-Adenosyl-L-homocysteine + H+ + Menaquinone 8  (cytosol)
   Genes: 765109.3.2226.peg
   MetaNetX MNXR68360

3. Chorismate pyruvate lyase, EC 4.1.3.40
   chorismate -> 4-hydroxybenzoate + Pyruvate  (cytosol)
   MetaNetX MNXR1161

4. Hydroxybenzoate octaprenyltransferase, EC 2.5.1.39
   4-hydroxybenzoate + all-trans-Octaprenyl diphosphate -> 3-Octaprenyl-4-hydroxybenzoate + Diphosphate  (cytosol)
   MetaNetX MNXR55621

5. Octaprenyl-hydroxybenzoate decarboxylase, EC 4.1.1.-
   3-Octaprenyl-4-hydroxybenzoate + H+ -> 2-Octaprenylphenol + CO2  (cytosol)
   MetaNetX MNXR3978

6. 2-Octaprenylphenol hydroxylase (anaerobic)
   2-Octaprenylphenol + 2 ATP + 3 H2O + NAD+ -> 2-Octaprenyl-6-hydroxyphenol + 2 ADP + 3 H+ + NADH + 2 phosphate  (cytosol)
   MetaNetX MNXR3981

7. 2-octaprenyl-6-hydroxyphenol methylase, EC 2.1.1.222, 2.1.1.64
   2-Octaprenyl-6-hydroxyphenol + S-Adenosyl-L-methionine -> 2-Octaprenyl-6-methoxyphenol + S-Adenosyl-L-homocysteine + H+  (cytosol)
   MetaNetX MNXR3953

8. 2-octaprenyl-6-methoxyphenol hydroxylase (anaerobic), EC 1.14.13.-
   2-Octaprenyl-6-methoxyphenol + 2 ATP + 3 H2O + NAD+ -> 2-Octaprenyl-6-methoxy-1,4-benzoquinol + 2 ADP + 3 H+ + NADH + 2 phosphate  (cytosol)

9. 2-Octaprenyl-6-methoxy-benzoquinol methylase, EC 2.1.1.201
   2-Octaprenyl-6-methoxy-1,4-benzoquinol + S-Adenosyl-L-methionine -> 2-Octaprenyl-3-methyl-6-methoxy- 1,4-benzoquinol + S-Adenosyl-L-homocysteine + H+  (cytosol)
   MetaNetX MNXR69584

10. 2-Octaprenyl-3-methyl-6-methoxy-1,4-benzoquinol hydroxylase (anaerobic), EC 1.14.13.-
   2-Octaprenyl-3-methyl-6-methoxy- 1,4-benzoquinol + 2 ATP + 3 H2O + NAD+ -> 2-Octaprenyl-3-methyl-5-hydroxy-6-methoxy-1,4-benzoquinol + 2 ADP + 3 H+ + NADH + 2 phosphate  (cytosol)
   MetaNetX MNXR69587

11. 3-Dimethylubiquinonol 3-methyltransferase, EC 2.1.1.64
   2-Octaprenyl-3-methyl-5-hydroxy-6-methoxy-1,4-benzoquinol + S-Adenosyl-L-methionine -> S-Adenosyl-L-homocysteine + H+ + Ubiquinol-8  (cytosol)
   MetaNetX MNXR1632

12. isochorismate synthase, EC 5.4.99.6
   chorismate <-> Isochorismate  (cytosol)
   Genes: 765109.3.1882.peg
   MetaNetX MNXR3070

13. 2-succinyl-5-enolpyruvyl-6-hydroxy-3-cyclohexene-1-carboxylic-acid synthase, EC 2.2.1.9
   2-Oxoglutarate + H+ + Isochorismate -> 2-Succinyl-5-enolpyruvyl-6-hydroxy-3-cyclohexene-1-carboxylate + CO2  (cytosol)
   Genes: 765109.3.1878.peg
   MetaNetX MNXR57284

14. O-succinylbenzoate-CoA synthase, EC 4.2.1.-
   2-Succinyl-6-hydroxy-2,4-cyclohexadiene-1-carboxylate -> H2O + o-Succinylbenzoate  (cytosol)
   Genes: 765109.3.1877.peg
   MetaNetX MNXR4945

15. o-succinylbenzoate-CoA ligase, EC 6.2.1.26
   ATP + CoA + o-Succinylbenzoate -> AMP + Diphosphate + O-Succinylbenzoyl-CoA  (cytosol)
   Genes: 765109.3.1883.peg
   MetaNetX MNXR4944

16. 1,4-dihydroxy-2-naphthoyl-CoA synthase
   H+ + O-Succinylbenzoyl-CoA -> 1,4-Dihydroxy-2-naphthoyl-CoA + H2O  (cytosol)
   Genes: HMPREF9607_RS08585

17. 1,4-dihydroxy-2-naphthoyl-CoA hydrolase
   1,4-Dihydroxy-2-naphthoyl-CoA + H2O -> CoA + 1,4-Dihydroxy-2-naphthoate + H+  (cytosol)
   Genes: 765109.3.622.peg

18. 1,4-dihydroxy-2-naphthoate octaprenyltransferase
   1,4-Dihydroxy-2-naphthoate + all-trans-Octaprenyl diphosphate -> 2-Demethylmenaquinone 8 + CO2 + H+ + Diphosphate  (cytosol)
   Genes: 765109.3.2223.peg

19. naphthoate synthase, EC 4.1.3.36
   O-Succinylbenzoyl-CoA -> CoA + 1,4-Dihydroxy-2-naphthoate  (cytosol)
   Genes: 765109.3.1884.peg
   MetaNetX MNXR3857

Genes: 765109.3.2226.peg, 765109.3.2223.peg, HMPREF9607_RS08585, 765109.3.1882.peg, 765109.3.622.peg, 765109.3.1884.peg, 765109.3.1878.peg, 765109.3.1883.peg, 765109.3.1877.peg

Subsystem: Ubiquinone and other terpenoid-quinone biosynthesis